Organism: Mus musculus
Category: Metabolic

Description:
A triglyceride (TG, triacylglycerol, TAG, or triacylglyceride) is an ester derived from glycerol and three fatty acids. Triglycerides are the main constituents of body fat in humans and other animals, as well as vegetable fat. They are also present in the blood to enable the bidirectional transference of adipose fat and blood glucose from the liver, and are a major component of human skin oils (Wikipedia). De novo biosynthesis of triglycerides is also known as the phosphatidic acid pathway, and it is mainly associated with the liver and adipose tissue. All membrane-localized enzymes are coloured dark green in the image. First, dihydroxyacetone phosphate (or glycerone phosphate) from glycolysis is used by the cytosolic enzyme glycerol-3-phosphate dehydrogenase [NAD(+)] to synthesize sn-glycerol 3-phosphate. Second, the mitochondrial outer membrane enzyme glycerol-3-phosphate acyltransferase esterifies an acyl-group to the sn-1 position of sn-glycerol 3-phosphate to form 1-acyl-sn-glycerol 3-phosphate (lysophosphatidic acid or LPA). The next three steps are localized to the endoplasmic reticulum membrane. The enzyme 1-acyl-sn-glycerol-3-phosphate acyltransferase converts LPA into phosphatidic acid (1,2-diacyl-sn-glycerol 3-phosphate) by esterifying an acyl-group to the sn-2 position of the glycerol backbone. Next, magnesium-dependent phosphatidate phosphatase catalyzes the conversion of phosphatidic acid into diacylglycerol. Last, the enzyme diacylglycerol O-acyltransferase synthesizes triacylglycerol from diacylglycerol and a fatty acyl-CoA.

Proteins:
Diacylglycerol O-acyltransferase 1 (Dgat1, Q9Z2A7); Glycerol-3-phosphate acyltransferase 1, mitochondrial (Gpam, Q61586); Phosphatidate phosphatase LPIN1 (Lpin1, Q91ZP3); 1-acyl-sn-glycerol-3-phosphate acyltransferase beta (Agpat2, Q8K3K7); Glycerol-3-phosphate dehydrogenase [NAD(+)], cytoplasmic (Gpd1, P13707)

Metabolites:
Coenzyme A; DG(16:0/18:3(6Z,9Z,12Z)/0:0); Dihydroxyacetone phosphate; Glycerol 3-phosphate; Hydrogen Ion; LPA(16:0/0:0); NAD; NADH; Nervonoyl-CoA; PA(16:0/18:3(6Z,9Z,12Z)); Palmityl-CoA; Phosphate; TG(16:0/18:3(6Z,9Z,12Z)/24:1(15Z)); Water; gamma-Linolenoyl-CoA

Steps:
1. NADH + Dihydroxyacetone phosphate + Hydrogen Ion => NAD + Glycerol 3-phosphate; enzyme: Glycerol-3-phosphate dehydrogenase [NAD(+)], cytoplasmic (Gpd1)
2. Palmityl-CoA + Glycerol 3-phosphate => Coenzyme A + LPA(16:0/0:0); enzyme: Glycerol-3-phosphate acyltransferase 1, mitochondrial (Gpam)
3. Transport: LPA(16:0/0:0) [Mitochondrial Outer Membrane] => LPA(16:0/0:0) [Endoplasmic Reticulum Membrane]
4. LPA(16:0/0:0) + gamma-Linolenoyl-CoA => Coenzyme A + PA(16:0/18:3(6Z,9Z,12Z)); enzyme: 1-acyl-sn-glycerol-3-phosphate acyltransferase beta (Agpat2)
5. PA(16:0/18:3(6Z,9Z,12Z)) + Water => DG(16:0/18:3(6Z,9Z,12Z)/0:0) + Phosphate; enzyme: Phosphatidate phosphatase LPIN1 (Lpin1)
6. Nervonoyl-CoA + DG(16:0/18:3(6Z,9Z,12Z)/0:0) => TG(16:0/18:3(6Z,9Z,12Z)/24:1(15Z)) + Coenzyme A; enzyme: Diacylglycerol O-acyltransferase 1 (Dgat1)

Linked pathways:
Glycolysis via Dihydroxyacetone phosphate

Pathway: De Novo Triacylglycerol Biosynthesis TG(16:0/18:3(6Z,9Z,12Z)/24:1(15Z)) (SMP0065281, PW066291)